One subsystem of Path2Models BMID000000140673, a genome-scale metabolic model of Clostridium botulinum (strain Eklund 17B / Type B): 10 reactions and 10 genes.
The model assigns no subsystems; reactions are grouped by the KEGG pathway of their KEGG reaction, so a group may be only a fragment of its pathway. Arrows are two-way because the pipeline did not curate directions.

- H(+) + ATP + flavin mononucleotide ⇌ diphosphate(3-) + FAD in the intracellular. ATP:FMN adenylyltransferase (EC 2.7.7.2), encoded by CLL_A1277 or MetaCyc_GJ4H_1271_MONOMER.
- 3 H2O + GTP ⇌ 2 H(+) + diphosphate(3-) + formate + 2,5-diamino-4-hydroxy-6-(5-phosphonatoribosylamino)pyrimidine(3-) in the intracellular. GTP 7,8-8,9-dihydrolase (diphosphate-forming) (EC 3.5.4.25), encoded by CLL_A1297 or MetaCyc_GJ4H_1291_MONOMER.
- H(+) + H2O + 2,5-diamino-4-hydroxy-6-(5-phosphonatoribosylamino)pyrimidine(3-) ⇌ NH4(+) + 5-amino-6-(5-phospho-D-ribosylamino)uracil in the intracellular. 2,5-Diamino-6-hydroxy-4-(5-phosphoribosylamino)-pyrimidine 2-aminohydrolase (EC 3.5.4.26), encoded by CLL_A1295 or MetaCyc_GJ4H_1289_MONOMER.
- H(+) + 5-amino-6-(5-phospho-D-ribosylamino)uracil + NADPH ⇌ 5-amino-6-(5-phospho-D-ribitylamino)uracil + NADP(+) in the intracellular. 5-amino-6-(5-phosphoribitylamino)uracil:NADP+ 1'-oxidoreductase (EC 1.1.1.193), encoded by CLL_A1295 or MetaCyc_GJ4H_1289_MONOMER.
- 5-amino-6-(D-ribitylamino)uracil + phosphate ⇌ 5-amino-6-(5-phospho-D-ribitylamino)uracil + H2O in the intracellular. R07280 (EC 3.1.3.-), no gene assigned.
- H(+) + 1-deoxy-L-glycero-tetrulose 4-phosphate + formate ⇌ D-ribulose 5-phosphate(2-) in the intracellular. D-ribulose 5-phosphate formate-lyase (L-3,4-dihydroxybutan-2-one 4-phosphate-forming) (EC 4.1.99.12), encoded by CLL_A1297 or MetaCyc_GJ4H_1291_MONOMER.
- H(+) + flavin mononucleotide + ADP ⇌ riboflavin + ATP in the intracellular. ATP:riboflavin 5'-phosphotransferase (EC 2.7.1.26), encoded by CLL_A1277 or MetaCyc_GJ4H_1271_MONOMER.
- H(+) + riboflavin + 5-amino-6-(D-ribitylamino)uracil ⇌ H(+) + 2 6,7-dimethyl-8-(1-D-ribityl)lumazine in the intracellular. 6,7-Dimethyl-8-(1-D-ribityl)lumazine:6,7-dimethyl-8-(1-D-ribityl)lumazine 2,3-butanediyltransferase (EC 2.5.1.9), encoded by CLL_A1296 or MetaCyc_GJ4H_1290_MONOMER.
- H(+) + 6,7-dimethyl-8-(1-D-ribityl)lumazine + 2 H2O + phosphate ⇌ H(+) + 1-deoxy-L-glycero-tetrulose 4-phosphate + 5-amino-6-(D-ribitylamino)uracil in the intracellular. 5-amino-6-(D-ribitylamino)uracil butanedionetransferase (EC 2.5.1.78, 2.5.1.9), encoded by CLL_A1298 or MetaCyc_GJ4H_1292_MONOMER.
- H(+) + CDP + flavin mononucleotide ⇌ riboflavin + CTP(3-) in the intracellular. CTP:riboflavin 5'-phosphotransferase (EC 2.7.1.161), encoded by CLL_A1277.

Genes: CLL_A1297, MetaCyc_GJ4H_1291_MONOMER, CLL_A1277, MetaCyc_GJ4H_1271_MONOMER, CLL_A1295, MetaCyc_GJ4H_1289_MONOMER, CLL_A1298, MetaCyc_GJ4H_1292_MONOMER, CLL_A1296, MetaCyc_GJ4H_1290_MONOMER

Subsystem: Riboflavin metabolism